645463.3.PATRIC.KEGGprot.bhi (csbl/cdifficile_diet_interactions): Pantothenate and CoA biosynthesis
Organism: an organism or community that the file does not name
13 reactions and 13 genes.
The model file names no subsystems; reactions are grouped by the subsystem or pathway that their identifiers have in BiGG, VMH, KEGG or MetaCyc, so a group may be only a fragment of its pathway.
The model names genes by KEGG entries, such as cdc:CD196_3256. These are probably homologs, not this organism's own genes.

1. CoA:apo-[acyl-carrier-protein] pantetheinephosphotransferase (rxn06023_c), EC 2.7.8.-, 2.7.8.7
   apo-ACP + CoA <-> Adenosine 3-5-bisphosphate + ACP  (cytosol)
   Genes: cdc:CD196_3256 or ahg:AHOG_18560

2. (R)-Pantoate:NADP+ 2-oxidoreductase (rxn37906_c), EC 1.1.1.169
   NADP + Pantoate <-> 2-Dehydropantoate + NADPH + H+  (cytosol)
   Genes: cdc:CD196_0201

3. 3-CH3-2-OXOBUTANOATE-OH-CH3-XFER-RXN (rxn30578_c), EC 2.1.2.11
   3-Methyl-2-oxobutanoate + H2O + 5-10-Methylenetetrahydrofolate <-> Tetrahydrofolate + 2-Dehydropantoate  (cytosol)
   Genes: cdc:CD196_1385

4. ATP:pantothenate 4'-phosphotransferase (rxn02128_c), EC 2.7.1.33, 2.7.1.34
   Pantetheine + ATP <-> Phosphopantetheine + ADP + H+  (cytosol)
   Genes: cdc:CD196_3346

5. Pantetheine-Phosphate Adenylyltransferase (rxn32643_c), EC 2.7.7.3
   ATP + Phosphopantetheine -> PPi + Dephospho-CoA  (cytosol)
   Genes: cdf:CD630_25580

6. Dephospho-Coa Kinase (rxn33067_c), EC 2.7.1.24
   ATP + Dephospho-CoA -> ADP + CoA + H+  (cytosol)
   Genes: acry:AC20117_18105 or cdc:CD196_0987

7. ATP:pantothenate 4'-phosphotransferase (rxn12510_c), EC 2.7.1.33
   ATP + PAN <-> ADP + H+ + 4-phosphopantothenate  (cytosol)
   Genes: cdc:CD196_3346

8. (R)-4'-Phosphopantothenate:L-Cysteine Ligase (rxn09177_c), EC 6.3.2.5
   4-phosphopantothenate + CTP + L-Cysteine -> PPi + CMP + 2 H+ + (R)-4'-Phosphopantothenoyl-L-cysteine  (cytosol)
   Genes: gac:GACE_1883 or cdc:CD196_2426

9. N-[(R)-4'-Phosphopantothenoyl]-L-cysteine carboxy-lyase (rxn02341_c), EC 4.1.1.36
   (R)-4'-Phosphopantothenoyl-L-cysteine + H+ -> Phosphopantetheine + CO2  (cytosol)
   Genes: gac:GACE_1883 or cdc:CD196_2426

10. ATP:pantothenate 4'-phosphotransferase (rxn03047_c), EC 2.7.1.33
   N-Pantothenoylcysteine + ATP <-> ADP + H+ + (R)-4'-Phosphopantothenoyl-L-cysteine  (cytosol)
   Genes: cdc:CD196_3346

11. Acetolactate Synthase (rxn33164_c), EC 2.2.1.6
   2 Pyruvate + H+ -> CO2 + ALCTT  (cytosol)
   Genes: cdc:CD196_1437

12. 2,3-Dihydroxy-3-Methylbutanoate:Nadp+ Oxidoreductase (Isomerizing) (rxn33637_c), EC 1.1.1.86
   ALCTT + NADPH + H+ <-> 2,3-Dihydroxy-isovalerate + NADP  (cytosol)
   Genes: cdc:CD196_1436

13. 2,3-Dihydroxy-3-methylbutanoate hydro-lyase (rxn32553_c), EC 4.2.1.9
   2,3-Dihydroxy-isovalerate -> H2O + 3-Methyl-2-oxobutanoate  (cytosol)
   Genes: cdc:CD196_1884

Genes: cdc:CD196_3256, ahg:AHOG_18560, cdc:CD196_0201, acry:AC20117_18105, cdc:CD196_0987, cdc:CD196_1385, gac:GACE_1883, cdc:CD196_2426, cdc:CD196_1436, cdc:CD196_1884, cdc:CD196_3346, cdc:CD196_1437, cdf:CD630_25580